One subsystem of AGORA2 Acinetobacter sp WC 323, a genome-scale metabolic model of Acinetobacter sp WC 323, version 2.01: 13 reactions and 7 genes.

reaction | equation | compartment | EC | gene rule | PMID
Cobinamide adenyltransferase | ATP + Cobinamide + proton <=> Adenosyl cobinamide + triphosphate(5-) | cytosol | 2.5.1.17 | - | -
Adenosyl cobinamide kinase | Adenosyl cobinamide + ATP => Adenosyl cobinamide phosphate + ADP + proton | cytosol | 2.7.1.156 | ACINWC323_RS01510 | -
Adenosyl cobinamide phosphate guanyltransferase | Adenosyl cobinamide phosphate + GTP + proton => Adenosine-GDP-cobinamide + Diphosphate | cytosol | 2.7.1.156 | 903918.3.3504_35.peg | -
Adenosylcobalamin 5-phosphate synthase | Adenosine-GDP-cobinamide + N1-(alpha-D-ribosyl)-5,6-dimethylbenzimidazole => Adenosylcobalamin + GMP + proton | cytosol | 3.1.3.73 | 903918.3.3508_38.peg | -
Adenosyl cobinamide kinase (GTP) | Adenosyl cobinamide + GTP => Adenosyl cobinamide phosphate + GDP + proton | cytosol | 2.7.1.156 | ACINWC323_RS01510 | -
Oxygen Independent coproporphyrinogen-III oxidase | 2 S-Adenosyl-L-methionine + Coproporphyrinogen III => 2 Carbon dioxide + 2 5-Deoxyadenosine + 2 L-methionine + Protoporphyrinogen IX | cytosol | 1.3.99.22 | - | -
protoporphyrinogen oxidase (anaerobic) | 3 Fumarate + Protoporphyrinogen IX => Protoporphyrin + 3 Succinate | cytosol | 1.3.3.4 | - | -
cob(I)yrinic acid a,c-diamide adenosyltransferase | ATP + Cob(I)yrinate a,c diamide + proton => Adenosyl cobyrinate diamide + triphosphate(5-) | cytosol | 2.5.1.17 | 903918.3.1883_30.peg | -
alpha-ribazole 5-phosphate phosphatase | N1-(5-Phospho-alpha-D-ribosyl)-5,6-dimethylbenzimidazole + Water => hydrogenphosphate + N1-(alpha-D-ribosyl)-5,6-dimethylbenzimidazole | cytosol | 3.1.3.- | ACINWC323_RS01500 | -
S adenosyl L methionine uroporphyrinogen III C methyltransferase | S-Adenosyl-L-methionine + Uroporphyrinogen III <=> S-Adenosyl-L-homocysteine + proton + Precorrin 1 | cytosol | - | ACINWC323_RS12280 | -
S adenosyl L methionine precorrin 1 C methyltransferase | S-Adenosyl-L-methionine + Precorrin 1 <=> S-Adenosyl-L-homocysteine + dihydrosirohydrochlorin | cytosol | - | ACINWC323_RS12280 | -
sirohydrochlorin dehydrogenase (NAD) | dihydrosirohydrochlorin + Nicotinamide adenine dinucleotide => proton + Nicotinamide adenine dinucleotide - reduced + sirohydrochlorin | cytosol | 1.3.1.76, 2.1.1.107 | 903918.3.1285_1_2.peg or 903918.3.1285_1_2.peg | -
sirohydrochlorin ferrochelatase | Fe2+ + sirohydrochlorin => 3 proton + Siroheme | cytosol | 2.1.1.107, 1.3.1.76, 4.99.1.4 | ACINWC323_RS12280 | -

Subsystem: Vitamin B12 metabolism